Cardiolipin Biosynthesis CL(12:0/14:0/15:0/a-17:0) (SMP0264349)

Organism: Mus musculus
Category: Metabolite Pathway / Metabolic

Summary
Cardiolipin (CL) is an important component of the inner mitochondrial membrane where it constitutes about 20% of the total lipid composition. It is essential for the optimal function of numerous enzymes that are involved in mitochondrial energy metabolism (Wikipedia). Cardiolipin biosynthesis occurs mainly in the mitochondria, but there also exists an alternative synthesis route for CDP-diacylglycerol that takes place in the endoplasmic reticulum. This second route may supplement this pathway. All membrane-localized enzymes are coloured dark green in the image. First, dihydroxyacetone phosphate (or glycerone phosphate) from glycolysis is used by the cytosolic enzyme glycerol-3-phosphate dehydrogenase [NAD(+)] to synthesize sn-glycerol 3-phosphate. Second, the mitochondrial outer membrane enzyme glycerol-3-phosphate acyltransferase esterifies an acyl-group to the sn-1 position of sn-glycerol 3-phosphate to form 1-acyl-sn-glycerol 3-phosphate (lysophosphatidic acid or LPA). Third, the enzyme 1-acyl-sn-glycerol-3-phosphate acyltransferase converts LPA into phosphatidic acid (PA or 1,2-diacyl-sn-glycerol 3-phosphate) by esterifying an acyl-group to the sn-2 position of the glycerol backbone. PA is then transferred to the inner mitochondrial membrane to continue cardiolipin synthesis. Fourth, magnesium-dependent phosphatidate cytidylyltransferase catalyzes the conversion of PA into CDP-diacylglycerol. Fifth, CDP-diacylglycerol--glycerol-3-phosphate 3-phosphatidyltransferase synthesizes phosphatidylglycerophosphate (PGP). Sixth, phosphatidylglycerophosphatase and protein-tyrosine phosphatase dephosphorylates PGP to form phosphatidylglycerol (PG). Last, cardiolipin synthase catalyzes the synthesis of cardiolipin by transferring a phosphatidyl group from a second CDP-diacylglycerol to PG. It requires a divalent metal cation cofactor.

References
PMID 3027100, PMID 3755721, PMID 3015943, PMID 1721057, PMID 16682971, PMID 16141072